Glycolysis / gluconeogenesis in Saccharomyces cerevisiae S288C
Subsystem of Model Exported from COBRA Toolbox (hongzhonglu/yeast_GEM_multi_omics_analysis), a genome-scale metabolic model of Saccharomyces cerevisiae S288C. It holds 21 reactions and 34 genes.

reaction | equation | compartment | EC | gene rule | PMID
r_0322: D-fructose 1-phosphate D-glyceraldehyde-3-phosphate-lyase | D-fructose 1-phosphate ⇌ D-glyceraldehyde + dihydroxyacetone phosphate | cytoplasm | - | FBA1 [YKL060C] | -
r_0450: fructose-bisphosphate aldolase | D-fructose 1,6-bisphosphate ⇌ dihydroxyacetone phosphate + glyceraldehyde 3-phosphate | cytoplasm | - | FBA1 [YKL060C] | -
r_0990: sedoheptulose 1,7-bisphosphate D-glyceraldehyde-3-phosphate-lyase | sedoheptulose 1,7-bisphosphate ⇌ D-erythrose 4-phosphate + dihydroxyacetone phosphate | cytoplasm | - | FBA1 [YKL060C] | -
r_1054: triose-phosphate isomerase | dihydroxyacetone phosphate ⇌ glyceraldehyde 3-phosphate | cytoplasm | - | TPI1 [YDR050C] | -
r_0486: glyceraldehyde-3-phosphate dehydrogenase | glyceraldehyde 3-phosphate + NAD + phosphate ⇌ 1,3-bisphospho-D-glycerate + H+ + NADH | cytoplasm | - | TDH3 [YGR192C] or TDH1 [YJL052W] or TDH2 [YJR009C] | -
r_0356: diphosphoglyceromutase | 1,3-bisphospho-D-glycerate ⇌ 2,3-bisphospho-D-glyceric acid + H+ | cytoplasm | - | GPM1 [YKL152C] | -
r_0892: phosphoglycerate kinase | 1,3-bisphospho-D-glycerate + ADP ⇌ 3-phosphonato-D-glycerate(3-) + ATP | cytoplasm | - | PGK1 [YCR012W] | -
r_0893: phosphoglycerate mutase | 3-phosphonato-D-glycerate(3-) ⇌ 2-phospho-D-glyceric acid | cytoplasm | - | YOR283W or GPM1 [YKL152C] | -
r_0366: enolase | 2-phospho-D-glyceric acid ⇌ H2O + phosphoenolpyruvate | cytoplasm | - | ERR2 [YPL281C] or ENO1 [YGR254W] or ENO2 [YHR174W] or ERR3 [YMR323W] or ERR1 [YOR393W] | -
r_0962: pyruvate kinase | ADP + H+ + phosphoenolpyruvate → ATP + pyruvate | cytoplasm | - | CDC19 [YAL038W] or PYK2 [YOR347C] | -
r_0959: pyruvate decarboxylase | H+ + pyruvate → acetaldehyde + carbon dioxide | cytoplasm | - | PDC6 [YGR087C] or PDC1 [YLR044C] or PDC5 [YLR134W] | -
r_0173: aldehyde dehydrogenase (acetaldehyde, NADP) | acetaldehyde + H2O + NADP(+) → acetate + 2 H+ + NADPH | cytoplasm | - | ALD6 [YPL061W] | -
r_0960: pyruvate decarboxylase (acetoin-forming) | acetaldehyde + H+ + pyruvate → (R)-acetoin + carbon dioxide | cytoplasm | - | PDC6 [YGR087C] or PDC1 [YLR044C] or PDC5 [YLR134W] | -
r_2115: alcohol dehydrogenase, (acetaldehyde to ethanol) | acetaldehyde + H+ + NADH → ethanol + NAD | cytoplasm | - | ADH5 [YBR145W] or ADH1 [YOL086C] | -
r_0533: hexokinase (D-fructose:ATP) | ATP + D-fructose → ADP + D-fructose 6-phosphate + H+ | cytoplasm | - | NGK1 [YLR446W] or HXK1 [YFR053C] or HXK2 [YGL253W] | -
r_0467: glucose-6-phosphate isomerase | D-glucose 6-phosphate ⇌ D-fructose 6-phosphate | cytoplasm | - | PGI1 [YBR196C] | -
r_0886: phosphofructokinase | ATP + D-fructose 6-phosphate → ADP + D-fructose 1,6-bisphosphate + H+ | cytoplasm | - | PFK1 [YGR240C] and PFK2 [YMR205C] | -
r_0534: hexokinase (D-glucose:ATP) | ATP + D-glucose → ADP + D-glucose 6-phosphate + H+ | cytoplasm | - | NGK1 [YLR446W] or GLK1 [YCL040W] or HXK1 [YFR053C] or HXK2 [YGL253W] or EMI2 [YDR516C] | -
r_0535: hexokinase (D-mannose:ATP) | ATP + D-mannose → ADP + D-mannose 6-phosphate + H+ | cytoplasm | - | NGK1 [YLR446W] or HXK1 [YFR053C] or HXK2 [YGL253W] | -
r_0887: phosphofructokinase (s7p) | ATP + sedoheptulose 7-phosphate → ADP + H+ + sedoheptulose 1,7-bisphosphate | cytoplasm | - | PFK1 [YGR240C] and PFK2 [YMR205C] | -
r_0961: pyruvate dehydrogenase | coenzyme A + NAD + pyruvate → acetyl-CoA + carbon dioxide + NADH | cytoplasm | - | PDB1 [YBR221C] and PDA1 [YER178W] and LPD1 [YFL018C] and PDX1 [YGR193C] and LAT1 [YNL071W] | -